Cyanoamino acid metabolism in Prochlorococcus marinus (strain NATL2A)
Subsystem of Path2Models BMID000000140928, a genome-scale metabolic model of Prochlorococcus marinus (strain NATL2A). It holds 10 reactions and 5 genes.
The model assigns no subsystems; reactions are grouped by the KEGG pathway of their KEGG reaction, so a group may be only a fragment of its pathway. Arrows are two-way because the pipeline did not curate directions.

- (6R)-5,10-methylenetetrahydrofolate + H2O + glycine <-> L-serine + (6S)-5,6,7,8-tetrahydrofolate in the intracellular. 5,10-Methylenetetrahydrofolate:glycine hydroxymethyltransferase (EC 2.1.2.1), encoded by PMN2A_1624 or PMN2A_1289.
- H(+) + 2 H2O + alpha-aminopropionitrile <-> NH4(+) + alanine in the intracellular. alpha-Aminopropiononitrile aminohydrolase (EC 3.5.5.1), encoded by PMN2A_0052.
- NH4(+) + L-aspartate(1-) <-> L-asparagine zwitterion + H2O in the intracellular. L-Asparagine amidohydrolase (EC 3.5.1.1, 3.5.1.38, 3.5.5.4), encoded by PMN2A_0222.
- H(+) + diphosphate(3-) + AMP + L-asparagine zwitterion <-> NH4(+) + ATP + L-aspartate(1-) in the intracellular. L-aspartate:ammonia ligase (AMP-forming) (EC 6.3.1.1, 6.3.5.4), encoded by PMN2A_0222.
- 2 H2O + gamma-Amino-gamma-cyanobutanoate <-> NH4(+) + glutamate(1-) in the intracellular. gamma-Amino-gamma-cyanobutanoate aminohydrolase (EC 3.5.5.1), encoded by PMN2A_0052.
- H2O + linamarin <-> beta-D-glucose + 2-hydroxy-2-methylpropanenitrile in the intracellular. RXN-5341.c (EC 3.2.1.21), encoded by PMN2A_1481.
- beta-D-glucose + (2R)-2-hydroxy-2-methylbutanenitrile <-> lotaustralin + H2O in the intracellular. RXN-9674.c (EC 3.2.1.21), encoded by PMN2A_1481.
- H2O + dhurrin <-> beta-D-glucose + (S)-4-hydroxymandelonitrile in the intracellular. RXN-9588.c (EC 3.2.1.-, 3.2.1.21), encoded by PMN2A_1481.
- H2O + (R)-amygdalin <-> (R)-prunasin + D-glucopyranose in the intracellular. amygdalin beta-glucosidase (EC 3.2.1.117, 3.2.1.21), encoded by PMN2A_1481.
- H2O + (R)-prunasin <-> mandelonitrile + D-glucopyranose in the intracellular. (R)-Prunasin beta-D-glucohydrolase (EC 3.2.1.118, 3.2.1.21), encoded by PMN2A_1481.